Pathway: Protein export - Flavobacterium psychrophilum 950106-1/1
KEGG pathway fpq03060
Organism: Flavobacterium psychrophilum 950106-1/1 (Prokaryotes > Bacteria > Bacteroidota > Flavobacterium)
Genes are placed on KEGG's reference pathway by orthology. The organism may not use every step.
Class: Genetic Information Processing > Folding, sorting and degradation

The protein export is the active transport of proteins from the cytoplasm to the exterior of the cell, or to the periplasmic compartment in Gram-negative bacteria. The sec dependent pathway is the general protein export system that transports newly synthesized proteins into or across the cell membrane. The translocation channel is formed from a conserved trimeric membrane protein complex, called the Sec61/SecY complex. The twin-arginine translocation (Tat) pathway is another protein transport system that transports folded proteins in bacteria, archaea, and chloroplasts. Many Tat systems comprise three functionally different membrane proteins, TatA, TatB, and TatC, but TatA and TatE seem to have overlapping functions, with TatA having by far the more important role.

Genes:
IB65_06225: preprotein translocase subunit SecY [K03076]
IB65_05530: preprotein translocase subunit SecE [K03073]
IB65_09960: preprotein translocase subunit SecG [K03075]
IB65_02565: preprotein translocase subunit SecD [K12257]
IB65_02600: preprotein translocase subunit YajC [K03210]
IB65_09505: membrane protein [K03217]
secA (IB65_02840): preprotein translocase subunit SecA [K03070; EC 7.4.2.8]
IB65_07000: signal recognition particle [K03106; EC 3.6.5.4]
IB65_06770: cell division protein FtsY [K03110]
IB65_12560: preprotein translocase subunit TatA [K03116]
IB65_10485: Sec-independent protein translocase (twin-arginine translocation protein) [K03116]
IB65_05805: preprotein translocase subunit TatC [K03118]
IB65_05240: signal peptidase I [K03100; EC 3.4.21.89]
IB65_00995: lipoprotein signal peptidase [K03101; EC 3.4.23.36]
